Geobacillus thermoglucosidasius genome-scale model (biosustain/p-thermo): X (part 3 of 3)
Organism: an organism or community that the file does not name
620 reactions and 646 genes.

reaction | equation | compartment | EC | gene rule | PMID
FRDPT: R05555 | Isopentenyl + trans,trans-Farnesyl → Pyrophosphate + trans,trans,cis-Geranylgeranyl + H+ | cytosol | 2.5.1.- | RTMO00417 or RTMO00808 | -
IPDPCT: R08748 | Isopentenyl + trans,trans,cis-Geranylgeranyl + H+ → di-trans,poly-cis-Pentaprenyl diphosphate + Pyrophosphate | cytosol | 2.5.1.- | RTMO00808 or RTMO00417 | -
CCTTPENPP: R08749 | di-trans,poly-cis-Pentaprenyl diphosphate + Isopentenyl → di-trans,poly-cis-Hexaprenyl diphosphate + Pyrophosphate + H+ | cytosol | 2.5.1.- | RTMO00808 or RTMO00417 | -
DTPCHEXPPCT: R08750 | di-trans,poly-cis-Hexaprenyl diphosphate + Isopentenyl → di-trans,poly-cis-Heptaprenyl diphosphate + Pyrophosphate + H+ | cytosol | 2.5.1.- | RTMO00417 or RTMO00808 | -
DTPCHEPPCT: R08751 | di-trans,poly-cis-Heptaprenyl diphosphate + Isopentenyl → di-trans,poly-cis-Octaprenyl diphosphate + Pyrophosphate + H+ | cytosol | 2.5.1.- | RTMO00417 or RTMO00808 | -
DTPCOCPPCT: R08752 | di-trans,poly-cis-Octaprenyl diphosphate + Isopentenyl → di-trans,poly-cis-Nonaprenyl diphosphate + Pyrophosphate + H+ | cytosol | 2.5.1.- | RTMO00417 or RTMO00808 | -
DTPCNOPPCT: R08753 | di-trans,poly-cis-Nonaprenyl diphosphate + Isopentenyl → di-trans,poly-cis-Decaprenyl diphosphate + Pyrophosphate + H+ | cytosol | 2.5.1.- | RTMO00417 or RTMO00808 | -
DECDPPP: R07269 | di-trans,poly-cis-Decaprenyl diphosphate + Isopentenyl → Pyrophosphate + 3 H+ + Undecaprenyldiphosphate | cytosol | 2.5.1.- | RTMO00808 or RTMO00417 | -
FRDPPT: R06447 | 8 Isopentenyl + trans,trans-Farnesyl → 8 Pyrophosphate + 8 H+ + Undecaprenyldiphosphate | cytosol | 2.5.1.31 | RTMO04553 | -
FRDPTT: R09247 | 4 Isopentenyl + trans,trans-Farnesyl → 4 Pyrophosphate + 4 H+ + all-trans-Heptaprenyl | cytosol | 2.5.1.30 | RTMO04293 or RTMO02389 | -
H2MB4POR: R07219 | 1-Hydroxy-2-methyl-2-butenyl + NADPH + H+ → H2O + Dimethylallyl + NADP+ | cytosol | 1.17.1.2 | RTMO00109 | -
DMPPOR: R08210 | H2O + Dimethylallyl + NAD+ → 1-Hydroxy-2-methyl-2-butenyl + NADH + H+ | cytosol | 1.17.1.2, 1.17.7.4 | RTMO00109 | -
IPPPNADHOR: R08209 | 1-Hydroxy-2-methyl-2-butenyl + NADH + H+ → H2O + Isopentenyl + NAD+ | cytosol | 1.17.1.2 | RTMO00109 | -
PYK4: R00572 | Phosphoenolpyruvate + CDP → Pyruvate + CTP + H+ | cytosol | 2.7.1.40 | RTMO02253 | -
RNDR3: R02024 | thioredoxin + CDP → thioredoxin + H2O + dCDP | cytosol | 1.17.4.1 | RTMO04031 or RTMO00041 or RTMO04034 or RTMO00039 | -
CYTK2: R01665 | dCMP + ATP ⇌ dCDP + ADP | cytosol | 2.7.4.14, 2.7.4.25, 2.7.4.13 | RTMO01021 | -
NDPK7: R02326 | ATP + dCDP ⇌ dCTP + ADP | cytosol | 2.7.4.6 | RTMO05248 or RTMO04294 | -
TRDR: R02016 | thioredoxin + NADPH + H+ → thioredoxin + NADP+ | cytosol | 1.8.1.9 | RTMO04282 or RTMO02447 or RTMO05075 or RTMO03997 | -
RNDR1: R02017 | thioredoxin + H+ + ADP → thioredoxin + H2O + dADP | cytosol | 1.17.4.1 | RTMO00039 or RTMO04034 or RTMO04031 or RTMO00041 | -
NDPK8: R01137 | dADP + ATP ⇌ dATP + ADP | cytosol | 2.7.4.6 | RTMO04294 or RTMO05248 | -
DADK: R01547 | ATP + dAMP ⇌ dADP + ADP | cytosol | 2.7.4.3, 2.7.4.11 | RTMO05248 | -
RNDR2: R02019 | thioredoxin + GDP → thioredoxin + H2O + dGDP | cytosol | 1.17.4.1 | RTMO04034 or RTMO04031 or RTMO00041 or RTMO00039 | -
ATDGDm: R01857 | ATP + dGDP ⇌ dGTP + ADP | cytosol | 2.7.4.6 | RTMO04294 or RTMO05248 | -
AGPOP: R01858 | dGDP + Phosphoenolpyruvate → Pyruvate + dGTP | cytosol | 2.7.1.40 | RTMO02253 | -
DGK1: R02090 | ATP + dGMP ⇌ dGDP + ADP | cytosol | 2.7.4.8, 2.7.4.12, 2.7.4.13 | RTMO02531 | -
F6PUPT: R00769 | UTP + D-Fructose 6-phosphate → UDP + D-Fructose | cytosol | 2.7.1.11 | RTMO05024 | - Closed in the default model.
PGI: R00771 | D-Fructose 6-phosphate ⇌ Glucose 6-phosphate | cytosol | 5.3.1.9 | RTMO03139 or RTMO02767 | -
G6PDH2r: R00835 | NADPH + D-Glucono-1,5-lactone 6-phosphate + 2 H+ ⇌ NADP+ + Glucose 6-phosphate | cytosol | 1.1.1.49, 1.1.1.363 | RTMO01121 or RTMO02769 | -
CELLPGH: R00839 | H2O + 6-Phospho-beta-D-glucosyl-(1,4)-D-glucose ⇌ D-Glucose + Glucose 6-phosphate | cytosol | 3.2.1.86 | RTMO03636 or RTMO02650 | -
PGMT: R08639 | D-Glucose ⇌ Glucose 6-phosphate | cytosol | 5.4.2.2, 5.4.2.5, 5.4.2.8 | RTMO05282 or RTMO02036 | -
MAN6PI: R01819 | D-Mannose-6-phosphate ⇌ H+ + D-Fructose 6-phosphate | cytosol | 5.3.1.8 | RTMO00243 or RTMO02851 | -
M1PD: R02703 | NAD+ + D-Mannitol ⇌ NADH + 2 H+ + D-Fructose 6-phosphate | cytosol | 1.1.1.17 | RTMO01654 | -
AH6PI: R05339 | D-arabino-3-Hexulose ⇌ D-Fructose 6-phosphate | cytosol | 5.3.1.27 | RTMO02775 | -
SBTD_D2: R00875 | NAD+ + D-Sorbitol ⇌ D-Fructose + NADH + H+ | cytosol | 1.1.1.14, 1.1.1.15 | RTMO01422 or RTMO01419 | -
FRU1PT: R03232 | D-Fructose → D-Fructose 1-phosphate | cytosol | 2.7.1.69, 2.7.1.202 | RTMO01653 | -
FRUK: R02071 | ATP + D-Fructose 1-phosphate → D-Fructose + 2 H+ + ADP | cytosol | 2.7.1.56 | RTMO01784 | -
M_6DGHY: R06100 | melibiose + D-Fructose → Raffinose + H2O | cytosol | 3.2.1.26 | RTMO02808 | -
STACHY2: R06152 | Raffinose + D-Galactose → G00278 + H2O | cytosol | 3.2.1.22 | RTMO02513 | -
STACHY: R06101 | G00278 + H2O → manninotriose + D-Fructose | cytosol | 3.2.1.26 | RTMO02808 | -
MANNHY: R06096 | manninotriose + H2O → melibiose + D-Galactose | cytosol | 3.2.1.22 | RTMO02513 | -
GALKr: R01092 | D-Galactose + ATP → Alpha-D-Galactose 1-phosphate + ADP | cytosol | 2.7.1.6 | RTMO02517 | -
GALT: R00502 | Alpha-D-Galactose 1-phosphate + UTP → Pyrophosphate + UDP-D-galactose + H+ | cytosol | 2.7.7.10, 2.7.7.64 | RTMO02519 | -
UDPG4E: R00291 | UDP-glucose ⇌ UDP-D-galactose | cytosol | 5.1.3.2 | RTMO02552 or RTMO02518 | -
UGLT: R00955 | UDP-glucose + Alpha-D-Galactose 1-phosphate ⇌ UDP-D-galactose + D-Glucose | cytosol | 2.7.7.12 | RTMO12345 | -
GALUi: R00289 | UTP + D-Glucose → Pyrophosphate + UDP-glucose + H+ | cytosol | 2.7.7.9, 2.7.7.64 | RTMO02542 or RTMO02543 or RTMO00242 or RTMO02540 or RTMO02020 | -
UDPGD: R00286 | H2O + UDP-glucose + 2 NAD+ → UDP-glucuronate + 2 NADH + 3 H+ | cytosol | 1.1.1.22 | RTMO02018 or RTMO00301 | -
UGE: R01385 | UDP-glucuronate + 3 H+ → UDP-D-galacturonate | cytosol | 5.1.3.6 | RTMO02017 | -
GLGC: R00948 | ATP + D-Glucose → Pyrophosphate + ADP-glucose | cytosol | 2.7.7.27 | RTMO03215 or RTMO03214 | -
GGGH: R01104 | H2O + 3-beta-D-Galactosyl-sn-glycerol ⇌ Glycerol + D-Galactose | cytosol | 3.2.1.22 | RTMO02513 | -
DGALIGH: R01194 | alpha-D-Galactosyl-(1->3)-1D-myo-inositol + H2O ⇌ D-Galactose + myo-Inositol | cytosol | 3.2.1.22 | RTMO02513 | -
MELTGH: R02926 | Melibiitol + H2O ⇌ D-Galactose + D-Sorbitol | cytosol | 3.2.1.22 | RTMO02513 | -
GLYK: R00847 | Glycerol + ATP → H+ + ADP + sn-Glycerol | cytosol | 2.7.1.30 | RTMO03692 | -
COQOR: R08657 | Ubiquinone + H+ + sn-Glycerol → Ubiquinol + Glyceronephosphate | cytosol | 1.1.5.3 | RTMO02512 | -
MELIBHY: R06091 | melibiose + H2O → D-Galactose + D-Glucose | cytosol | 3.2.1.22 | RTMO02513 | -
FERO: R00078 | 4 Fe2+ + Oxygen + 4 H+ → 2 H2O + 4 Fe3+ | cytosol | 1.16.3.1 | RTMO03707 | -
ATPM: R00086 | H2O + ATP → H+ + ADP + Orthophosphate | cytosol | 3.6.3.47, 3.6.3.48, 3.6.3.49, 3.6.3.50, 3.6.3.14, 3.6.3.15, 3.6.3.16, 3.6.3.17, 3.6.3.22, 3.6.3.23, 3.6.3.24, 3.6.3.25, 3.6.3.51, 3.6.3.52, 3.6.3.53, 3.6.3.54, 3.6.3.9, 3.6.3.10, 3.6.3.11, 3.6.3.12, 3.6.3.34, 3.6.3.35, 3.6.3.36, 3.6.3.37, 3.6.3.42, 3.6.3.43, 3.6.3.44, 3.6.3.46, 3.6.4.9, 3.6.4.10, 3.6.4.11, 3.6.4.12, 3.6.4.13, 3.6.3.1, 3.6.3.2, 3.6.3.3, 3.6.3.4, 3.6.3.38, 3.6.3.39, 3.6.3.40, 3.6.3.41, 3.6.3.18, 3.6.3.19, 3.6.3.20, 3.6.3.21, 3.6.3.26, 3.6.3.27, 3.6.3.28, 3.6.3.29, 3.6.3.30, 3.6.3.31, 3.6.3.32, 3.6.3.33, 3.6.3.5, 3.6.3.6, 3.6.3.7, 3.6.3.8, 3.6.4.1, 3.6.4.2, 3.6.4.3, 3.6.4.4, 3.6.1.3, 3.6.1.5, 3.6.1.8, 3.6.1.15, 3.6.4.5, 3.6.4.6, 3.6.4.7, 3.6.4.8 | RTMO00197 or RTMO00196 or RTMO00193 or RTMO00194 or RTMO04075 or RTMO00373 or RTMO03395 or RTMO02535 or RTMO04972 or RTMO03714 or RTMO00200 or RTMO01034 or RTMO00201 or RTMO00199 or RTMO00198 | -
NADDP: R00103 | H2O + NAD+ → AMP + Nicotinamide + H+ | cytosol | 3.6.1.9, 3.6.1.22 | RTMO03749 | -
NMNAT: R00137 | ATP + Nicotinamide → Pyrophosphate + NAD+ | cytosol | 2.7.7.1, 2.7.7.18 | RTMO04916 | -
NMNHYD: R02323 | H2O + Nicotinamide → H+ + N-Ribosylnicotinamide + Orthophosphate | cytosol | 3.1.3.5, 3.1.3.- | RTMO03070 or RTMO02081 | -
NADK: R00104 | ATP + NAD+ → NADP+ + ADP | cytosol | 2.7.1.23 | RTMO02237 or RTMO03852 | -
ADK1: R00127 | AMP + ATP ⇌ 2 ADP | cytosol | 2.7.4.3 | RTMO05248 | -
NDPK2: R00156 | UDP + ATP ⇌ UTP + ADP | cytosol | 2.7.4.6 | RTMO04294 or RTMO05248 | -
UTCY: R00516 | Cytidine + UTP → UDP + CMP | cytosol | 2.7.1.48 | RTMO04933 | -
CTPS1: R00571 | Ammonium + ATP + UTP → CTP + 3 H+ + ADP + Orthophosphate | cytosol | 6.3.4.2 | RTMO04823 | -
FADDP: R00160 | H2O + FAD → AMP + FMN + H+ | cytosol | 3.6.1.9, 3.6.1.18 | RTMO03749 | -
NTD7: R00183 | H2O + AMP → Adenosine + Orthophosphate | cytosol | 3.1.3.5 | RTMO02081 or RTMO03070 | -
ADNK1: R00185 | Adenosine + ATP → AMP + H+ + ADP | cytosol | 2.7.1.20, 2.7.1.74 | RTMO02909 | -
ME1: R00214 | (S)-Malate + NAD+ → CO2 + Pyruvate + NADH | cytosol | 1.1.1.38, 1.1.1.39 | RTMO01831 or RTMO01473 | -
H202OR: R00276 | CO2 + H2O2 → H2O + CO + Oxygen | cytosol | 1.2.2.4 | RTMO01435 or RTMO01438 or RTMO01437 | -
NDPK1: R00330 | ATP + GDP ⇌ GTP + ADP | cytosol | 2.7.4.6 | RTMO05248 or RTMO04294 | -
NTP3: R00335 | H2O + GTP → GDP + H+ + Orthophosphate | cytosol | 3.6.1.5, 3.6.5.1, 3.6.5.2, 3.6.5.3, 3.6.5.4, 3.6.5.5, 3.6.5.6, 3.6.1.15 | RTMO05273 | -
GTPCI: R00424 | H2O + GTP → 2-Amino-4-hydroxy-6-(erythro-1,2,3-trihydroxypropyl)dihydropteridine + Formate + H+ | cytosol | 3.5.4.16 | RTMO04290 | -
AKP1: R04620 | 3 H2O + 2-Amino-4-hydroxy-6-(erythro-1,2,3-trihydroxypropyl)dihydropteridine → 2-Amino-4-hydroxy-6-(D-erythro-1,2,3-trihydroxypropyl)-7,8- + 3 H+ + 3 Orthophosphate | cytosol | 3.1.3.1 | RTMO01667 | -
AHETDYTTPHY: R04639 | H2O + 2-Amino-4-hydroxy-6-(erythro-1,2,3-trihydroxypropyl)dihydropteridine + 4 H+ ⇌ 2,5-Diamino-6-(5'-triphosphoryl-3',4'-trihydroxy-2'-oxopentyl)-amino-4-oxopyrimidine | cytosol | 3.5.4.16 | RTMO04290 | -
GTPCII2: R00425 | 3 H2O + GTP → Pyrophosphate + Formate + 2,5-Diamino-6-(5'-phosphoribosylamino)-4-pyrimidineone + 2 H+ | cytosol | 3.5.4.25 | RTMO01075 | -
DHPPDA2: R03459 | H2O + 2,5-Diamino-6-(5'-phosphoribosylamino)-4-pyrimidineone + H+ → Ammonium + 5-Amino-6-(5'-phosphoribosylamino)uracil | cytosol | 3.5.4.26 | RTMO01077 | -
APRAUR: R03458 | NADPH + 5-Amino-6-(5'-phosphoribosylamino)uracil + H+ → NADP+ + 5-Amino-6-(5'-phosphoribitylamino)uracil | cytosol | 1.1.1.193 | RTMO01077 | -
PMDPHT: R07280 | H2O + 5-Amino-6-(5'-phosphoribitylamino)uracil → H+ + Orthophosphate + 4-(1-D-Ribitylamino)-5-amino-2,6-dihydroxypyrimidine | cytosol | 3.1.3.-, 3.1.3.104 | RTMO01959 or RTMO05107 | -
DLDLBT: R04457 | 3,4-Dihydroxy-2-butanone + 4-(1-D-Ribitylamino)-5-amino-2,6-dihydroxypyrimidine → 2 H2O + H+ + Orthophosphate + 6,7-Dimethyl-8-(1-D-ribityl)lumazine | cytosol | 2.5.1.78 | RTMO12345 | -
RBFSb: R00066 | 2 6,7-Dimethyl-8-(1-D-ribityl)lumazine → Riboflavin + 4-(1-D-Ribitylamino)-5-amino-2,6-dihydroxypyrimidine | cytosol | 2.5.1.9 | RTMO01076 or RTMO01074 | -
RBFK: R00549 | ATP + Riboflavin → FMN + ADP | cytosol | 2.7.1.26 | RTMO04541 or RTMO01896 | -
GTPHYDRO: R00428 | H2O + GTP + 3 H+ → Formamidopyrimidine nucleoside triphosphate | cytosol | 3.5.4.16 | RTMO04290 | -
FAPNTPAH: R05046 | Formamidopyrimidine nucleoside triphosphate + H2O → 2,5-Diaminopyrimidine nucleoside triphosphate + Formate + H+ | cytosol | 3.5.4.16 | RTMO04290 | -
DAPNTPMUT: R05048 | 2,5-Diaminopyrimidine nucleoside triphosphate → 2,5-Diamino-6-(5'-triphosphoryl-3',4'-trihydroxy-2'-oxopentyl)-amino-4-oxopyrimidine | cytosol | 3.5.4.16 | RTMO04290 | -
GTPDPK: R00429 | ATP + GTP → AMP + Guanosine3'-diphosphate5'-triphosphate | cytosol | 2.7.6.5 | RTMO04956 | -
GDTP: R03409 | H2O + 3 H+ + Guanosine3'-diphosphate5'-triphosphate → Guanosine 3'-diphosphate 5'-diphosphate + Orthophosphate | cytosol | 3.6.1.11, 3.6.1.40 | RTMO01592 or RTMO01591 | -
PPGPPDP: R00336 | Guanosine 3'-diphosphate 5'-diphosphate + H2O → Pyrophosphate + GDP + 5 H+ | cytosol | 3.1.7.2 | RTMO04956 | -
PYK3: R00430 | GDP + Phosphoenolpyruvate → Pyruvate + GTP | cytosol | 2.7.1.40 | RTMO02253 | -
MALS: R00472 | CoA + (S)-Malate + H+ → H2O + Acetyl-CoA + Glyoxylate | cytosol | 2.3.3.9 | RTMO01832 | -
ICL: R00479 | Isocitrate → Succinate + Glyoxylate | cytosol | 4.1.3.1 | RTMO04683 | -
NTD4: R00511 | H2O + CMP → Cytidine + H+ + Orthophosphate | cytosol | 3.1.3.5, 3.1.3.91 | RTMO03070 or RTMO02081 | -
CYTDK1: R00513 | ATP + Cytidine → CMP + ADP | cytosol | 2.7.1.48, 2.7.1.213 | RTMO04933 | -
CYTDK2: R00517 | Cytidine + GTP → GDP + CMP | cytosol | 2.7.1.48, 2.7.1.213 | RTMO04933 | -
CYTD: R01878 | H2O + Cytidine + H+ → Ammonium + Uridine | cytosol | 3.5.4.5 | RTMO04889 | -
THMPT: R00619 | ATP + Thiamin → AMP + Thiamine diphosphate | cytosol | 2.7.6.2 | RTMO04039 | -
PYK2: R00659 | UDP + Phosphoenolpyruvate → Pyruvate + UTP | cytosol | 2.7.1.40 | RTMO02253 | -
PHEOR: R00688 | H2O + L-Phenylalanine + NAD+ → Ammonium + Phenylpyruvate + NADH + H+ | cytosol | 1.4.1.20 | RTMO00140 | -
CAT23DOX: R00816 | Catechol + Oxygen → 2-Hydroxymuconate semialdehyde | cytosol | 1.13.11.2 | RTMO01263 or RTMO01894 or RTMO03545 | -
HMCNSADLY: R02604 | H2O + 2-Hydroxymuconate semialdehyde → 2-Hydroxy-2,4-pentadienoate + Formate + H+ | cytosol | 3.7.1.9 | RTMO01890 | -
OP4ENLY: R02601 | H2O + 2-Hydroxy-2,4-pentadienoate → 4-Hydroxy-2-oxopentanoate | cytosol | 4.2.1.80 | RTMO01255 | -
HOPNTAL: R00750 | 4-Hydroxy-2-oxopentanoate → Pyruvate + H+ + Acetaldehyde | cytosol | 4.1.3.39, 4.1.2.n4, 4.1.2.- | RTMO01252 or RTMO03547 or RTMO01887 | -
2HBO: R01000 | 2-Hydroxybutanoic acid + NAD+ → NADH + 2 H+ + 2-Oxobutanoate | cytosol | 1.1.1.27 | RTMO04783 or RTMO04782 | -
ADPRDP: R01054 | H2O + ADP-ribose → D-Ribose 5-phosphate + AMP + H+ | cytosol | 3.6.1.13, 3.6.1.21, 3.6.1.53, 3.6.1.- | RTMO04118 or RTMO02665 or RTMO01106 or RTMO04998 or RTMO04138 or RTMO00397 or RTMO03704 or RTMO03284 or RTMO03996 or RTMO03299 or RTMO00285 or RTMO04085 or RTMO04041 or RTMO04593 | -
PBUTT: R01174 | CoA + Butanoylphosphate ⇌ Butanoyl-CoA + Orthophosphate | cytosol | 2.3.1.19 | RTMO01155 | -
BTCOAOR: R01173 | Butanoyl-CoA + NADPH → CoA + Butanal + NADP+ | cytosol | 1.2.1.57 | RTMO02838 | -
BNOR: R01172 | CoA + NAD+ + Butanal → Butanoyl-CoA + NADH | cytosol | 1.2.1.10, 1.2.1.57, 1.2.1.87 | RTMO04740 or RTMO01253 or RTMO01888 or RTMO02838 or RTMO03546 | -
ACOAD1f: R01175 | Butanoyl-CoA + FAD → Crotonoyl-CoA + FADH2 | cytosol | 1.3.3.6, 1.3.8.1, 1.3.8.7, 1.3.99.- | RTMO02304 or RTMO01260 or RTMO00865 or RTMO01925 | -
HBCOAH: R05595 | H2O + Crotonoyl-CoA + 3 H+ → 3-Hydroxybutanoyl-CoA | cytosol | 4.2.1.17 | RTMO02614 or RTMO01440 or RTMO02615 or RTMO02306 | -
HBCOAOR: R05576 | 3-Hydroxybutanoyl-CoA + NADP+ → Acetoacetyl-CoA + NADPH + 4 H+ | cytosol | 1.1.1.157 | RTMO04827 or RTMO02612 or RTMO04473 or RTMO01626 | -
HACD1: R01975 | NAD+ + (S)-3-Hydroxybutanoyl-CoA ⇌ Acetoacetyl-CoA + NADH + H+ | cytosol | 1.1.1.35 | RTMO02306 | -
HBCO_nadp: R01976 | (S)-3-Hydroxybutanoyl-CoA + NADP+ ⇌ Acetoacetyl-CoA + NADPH + H+ | cytosol | 1.1.1.157 | RTMO04827 or RTMO02612 or RTMO04473 or RTMO01626 | -
ALCD4y: R03545 | NADPH + Butanal + H+ → 1-Butanol + NADP+ | cytosol | 1.1.1.- | RTMO05835 or RTMO01107 or RTMO02261 or RTMO05629 or RTMO00898 or RTMO01041 or RTMO01643 or RTMO02259 or RTMO05158 or RTMO02260 or RTMO05206 or RTMO03137 or RTMO02838 or RTMO02545 | -
ALCD4: R03544 | 1-Butanol + NAD+ → NADH + Butanal + H+ | cytosol | 1.1.1.- | RTMO01107 or RTMO05206 or RTMO05835 or RTMO02261 or RTMO05629 or RTMO01643 or RTMO02259 or RTMO00898 or RTMO02260 or RTMO02545 or RTMO03137 or RTMO01041 or RTMO05158 or RTMO02838 | -
MDH4: R01257 | (S)-Malate + FAD → Oxaloacetate + FADH2 | cytosol | 1.1.5.4 | RTMO00531 | -
ACOAD7f: R01279 | Palmitoyl-CoA + FAD ⇌ trans-Hexadec-2-enoyl-CoA + FADH2 | cytosol | 1.3.99.-, 1.3.3.6, 1.3.8.7, 1.3.8.8, 1.3.8.9 | RTMO01260 or RTMO02304 or RTMO00865 or RTMO04474 or RTMO01925 | -
ECOAH7: R04738 | (S)-3-Hydroxyhexadecanoyl-CoA ⇌ H2O + trans-Hexadec-2-enoyl-CoA | cytosol | 4.2.1.17, 4.2.1.74 | RTMO01440 or RTMO02306 or RTMO02614 or RTMO02615 | -
EPMGH: R01329 | H2O + Epimelibiose → D-Galactose + D-Mannose | cytosol | 3.2.1.22 | RTMO02513 | -
MANPT: R02630 | D-Mannose → D-Mannose-6-phosphate | cytosol | 2.7.1.69, 2.7.1.191 | RTMO00973 | -
MPPM: R01818 | D-Mannose-6-phosphate ⇌ D-Mannose-1-phosphate | cytosol | 5.4.2.8 | RTMO05282 or RTMO02036 | -
MAN1PT: R00885 | D-Mannose-1-phosphate + GTP + H+ → GDP-mannose + Pyrophosphate | cytosol | 2.7.7.13 | RTMO02039 | -
XYLI1: R01432 | D-Xylose ⇌ D-Xylulose | cytosol | 5.3.1.5 | RTMO01748 | -
XYLK: R01639 | ATP + D-Xylulose → D-Xylulose 5-phosphate + ADP | cytosol | 2.7.1.17 | RTMO01749 | -
RBP4E: R05850 | L-Ribulose 5-phosphate ⇌ D-Xylulose 5-phosphate | cytosol | 5.1.3.4 | RTMO02157 | -
ISOMALHY: R01718 | H2O + Isomaltose → 2 D-Glucose | cytosol | 3.2.1.10 | RTMO05280 or RTMO00934 | -
GNK: R01737 | ATP + D-Gluconic → 6-Phospho-D-gluconate + ADP | cytosol | 2.7.1.12 | RTMO01669 | -
ARABINANHY: R01762 | H2O + alpha-L-Arabinan ⇌ L-Arabinose | cytosol | 3.2.1.55 | RTMO01733 or RTMO01745 | -
ARAI: R01761 | L-Arabinose ⇌ L-Ribulose | cytosol | 5.3.1.4 | RTMO01728 | -
RBK_L1: R02439 | ATP + L-Ribulose → L-Ribulose 5-phosphate + ADP | cytosol | 2.7.1.16 | RTMO01727 | -
DDPA: R01826 | H2O + D-Erythrose + Phosphoenolpyruvate → H+ + Orthophosphate + 2-Dehydro-3-deoxy-D-arabino-heptonate7-phosphate | cytosol | 2.5.1.54 | RTMO02398 | -
DHQS: R03083 | 2-Dehydro-3-deoxy-D-arabino-heptonate7-phosphate → 3-Dehydroquinate + H+ + Orthophosphate | cytosol | 4.2.3.4 | RTMO04296 | -
DHQTi: R03084 | 3-Dehydroquinate ⇌ H2O + 3-Dehydroshikimate | cytosol | 4.2.1.10 | RTMO00030 | -
SHK3Dr: R02413 | Shikimate + NADP+ ⇌ NADPH + H+ + 3-Dehydroshikimate | cytosol | 1.1.1.25, 1.1.1.282 | RTMO04918 | -
XYLUPT: R01902 | ATP + L-Xylulose → L-Xylulose + ADP | cytosol | 2.7.1.5 | RTMO00470 | -
HIBDm: R02047 | NAD+ + 3-Hydroxy-2-methylpropanoate ⇌ 2-Methyl-3-oxopropanoate + NADH + H+ | cytosol | 1.1.1.31 | RTMO00869 or RTMO01838 | -
MMSAD1: R00922 | CoA + 2-Methyl-3-oxopropanoate + NAD+ + H+ → CO2 + NADH + Propanoyl-CoA | cytosol | 1.2.1.27 | RTMO01648 or RTMO01382 | -
AMYTRANS: R02110 | H2O + Amylose → 2 Starch | cytosol | 2.4.1.18 | RTMO03213 | -
STARCHHY2: R02108 | Starch → Dextrin | cytosol | 3.2.1.1 | RTMO02765 | -
DEXHY: R01791 | H2O + Dextrin → 2 D-Glucose | cytosol | 3.2.1.3, 3.2.1.10 | RTMO00934 or RTMO05280 | -
FOMETRi: R02300 | H+ + 5-Formyltetrahydrofolate → H2O + 5,10-Methenyltetrahydrofolate | cytosol | 2.1.2.10 | RTMO00049 | -
FTCL: R02301 | ATP + 5-Formyltetrahydrofolate → 5,10-Methenyltetrahydrofolate + ADP + Orthophosphate | cytosol | 6.3.3.2 | RTMO00081 | -
SHKK: R02412 | ATP + Shikimate → Shikimate + ADP | cytosol | 2.7.1.71 | RTMO02641 | -
PSCVT: R03460 | Phosphoenolpyruvate + Shikimate ⇌ 5-O-(1-Carboxyvinyl)-3-phosphoshikimate + H+ + Orthophosphate | cytosol | 2.5.1.19 | RTMO04298 | -
CHORS: R01714 | 5-O-(1-Carboxyvinyl)-3-phosphoshikimate → Chorismate + H+ + Orthophosphate | cytosol | 4.2.3.5 | RTMO04295 | -
GAMPT: R02631 | D-Glucosamine (gam_c) → D-Glucosamine (gam6p_c) | cytosol | 2.7.1.69 | RTMO01633 or RTMO01762 or RTMO00973 or RTMO01418 or RTMO01653 or RTMO01651 or RTMO02850 or RTMO02849 or RTMO00292 or RTMO01785 or RTMO02649 or RTMO01763 or RTMO01416 or RTMO02653 or RTMO01652 or RTMO03200 or RTMO01415 or RTMO00881 or RTMO01492 or RTMO00506 or RTMO00511 or RTMO03198 or RTMO01493 or RTMO03199 or RTMO02812 or RTMO01417 or RTMO02809 or RTMO01045 or RTMO01761 or RTMO02654 | -
MNLPT: R02704 | Mannitol → D-Mannitol | cytosol | 2.7.1.69, 2.7.1.197 | RTMO01654 | -
TREPT: R02780 | Trehalose → alpha,alpha'-Trehalose | cytosol | 2.7.1.69 | RTMO01493 or RTMO01651 or RTMO02809 or RTMO00292 or RTMO01416 or RTMO01761 or RTMO02649 or RTMO01045 or RTMO02653 or RTMO01415 or RTMO03200 or RTMO00881 or RTMO00973 or RTMO01762 or RTMO02850 or RTMO01653 or RTMO00506 or RTMO01763 or RTMO03199 or RTMO01417 or RTMO02849 or RTMO02812 or RTMO03198 or RTMO02654 or RTMO01785 or RTMO01652 or RTMO01492 or RTMO00511 or RTMO01418 or RTMO01633 | -
TRE6PGH: R00837 | H2O + alpha,alpha'-Trehalose → D-Glucose + Glucose 6-phosphate | cytosol | 3.2.1.93, 3.2.1.122 | RTMO02508 or RTMO00507 | -
MERCPPYROR: R03104 | 3-Mercaptolactate + NAD+ → Mercaptopyruvate + NADH + H+ | cytosol | 1.1.1.27 | RTMO04783 or RTMO04782 | -
MMTSAOR: R03381 | L-Methylmalonyl-CoA + NADH → (S)-Methylmalonate semialdehyde + CoA + NAD+ + 3 H+ | cytosol | 1.2.1.- | RTMO01648 or RTMO01382 | -
TOL2OR: R03562 | Toluene + NADPH + Oxygen + H+ → H2O + 3-Cresol + NADP+ | cytosol | 1.14.13.- | RTMO01898 | -
CRESOLOR: R03566 | 3-Cresol + NADPH + Oxygen + H+ → H2O + NADP+ + 2,3-Dihydroxytoluene | cytosol | 1.14.13.7 | RTMO01898 | -
SLNTOR: R03596 | Selenite + 3 NADPH + 5 H+ → 3 H2O + Hydrogen selenide + 3 NADP+ | cytosol | 1.8.1.9 | RTMO04282 or RTMO02447 or RTMO05075 or RTMO03997 | -
ACOAD3f: R03777 | FAD + Octanoyl-CoA ⇌ trans-Oct-2-enoyl-CoA + FADH2 | cytosol | 1.3.3.6, 1.3.8.7, 1.3.8.8, 1.3.99.- | RTMO01260 or RTMO01925 or RTMO02304 or RTMO04474 or RTMO00865 | -
ECOAH3: R04746 | (S)-Hydroxyoctanoyl-CoA ⇌ H2O + trans-Oct-2-enoyl-CoA | cytosol | 4.2.1.17, 4.2.1.74 | RTMO02614 or RTMO02306 or RTMO02615 or RTMO01440 | -
ACOAD5f: R03857 | FAD + Lauroyl-CoA ⇌ FADH2 + 2-trans-Dodecenoyl-CoA | cytosol | 1.3.3.6, 1.3.8.7, 1.3.8.8, 1.3.99.- | RTMO01260 or RTMO02304 or RTMO00865 or RTMO04474 or RTMO01925 | -
ECOAH5: R04170 | (S)-3-Hydroxydodecanoyl-CoA ⇌ H2O + 2-trans-Dodecenoyl-CoA | cytosol | 4.2.1.17, 4.2.1.74 | RTMO02614 or RTMO02615 or RTMO02306 or RTMO01440 | -
FFSD: R03921 | Sucrose 6-phosphate + H2O → D-Fructose + Glucose 6-phosphate | cytosol | 3.2.1.26 | RTMO02808 | -
4OT: R03966 | 2-Hydroxymuconate → gamma-Oxalocrotonate | cytosol | 5.3.2.6 | RTMO00927 or RTMO01262 or RTMO01828 or RTMO01885 | -
OXALCCLY: R02602 | gamma-Oxalocrotonate → 2-Hydroxy-2,4-pentadienoate + CO2 | cytosol | 4.1.1.77 | RTMO01886 or RTMO01251 | -
ACOAD6f: R03990 | FAD + Tetradecanoyl-CoA ⇌ trans-Tetradec-2-enoyl-CoA + FADH2 | cytosol | 1.3.99.-, 1.3.3.6, 1.3.8.7, 1.3.8.8, 1.3.8.9 | RTMO02304 or RTMO00865 or RTMO01260 or RTMO01925 or RTMO04474 | -
ECOAH6: R04740 | (S)-3-Hydroxytetradecanoyl-CoA ⇌ H2O + trans-Tetradec-2-enoyl-CoA | cytosol | 4.2.1.17, 4.2.1.74 | RTMO02614 or RTMO01440 or RTMO02306 or RTMO02615 | -
MALTPT: R04111 | Maltose (malt_c) → Maltose (malt6p_c) | cytosol | 2.7.1.69 | RTMO01418 or RTMO01653 or RTMO00973 or RTMO01633 or RTMO02654 or RTMO02850 or RTMO03199 or RTMO01763 or RTMO02849 or RTMO01651 or RTMO02649 or RTMO01416 or RTMO01785 or RTMO02653 or RTMO00511 or RTMO00292 or RTMO01652 or RTMO00881 or RTMO03198 or RTMO01492 or RTMO00506 or RTMO02812 or RTMO01417 or RTMO02809 or RTMO01493 or RTMO01761 or RTMO01762 or RTMO01415 or RTMO03200 or RTMO01045 | -
MALTPGH: R00838 | H2O + Maltose → D-Glucose + Glucose 6-phosphate | cytosol | 3.2.1.122 | RTMO00507 | -
KARA1: R04439 | (R)-2,3-Dihydroxy-3-methylbutanoate + NADP+ ⇌ (S)-2-Acetolactate + NADPH + 2 H+ | cytosol | 1.1.1.86, 1.1.1.383 | RTMO02720 | -
THY: R02133 | H2O + Thiamin → 4-Amino-5-hydroxymethyl-2-methylpyrimidine + H+ + 5-(2-Hydroxyethyl)-4-methylthiazole | cytosol | 3.5.99.2 | RTMO12345 | -
AHMMPPT: R03471 | ATP + 4-Amino-5-hydroxymethyl-2-methylpyrimidine → ADP + 4-Amino-2-methyl-5-phosphomethylpyrimidine | cytosol | 2.7.1.49 | RTMO02818 or RTMO01875 | -
HETZK: R04448 | ATP + 5-(2-Hydroxyethyl)-4-methylthiazole → ADP + 4-Methyl-5-(2-phosphoethyl)-thiazole | cytosol | 2.7.1.50 | RTMO01876 | -
ECOAH4: R04744 | (S)-Hydroxydecanoyl-CoA + 3 H+ ⇌ trans-Dec-2-enoyl-CoA + H2O | cytosol | 4.2.1.17, 4.2.1.74 | RTMO02306 or RTMO01440 or RTMO02614 or RTMO02615 | -
ACOAD4f: R04754 | Decanoyl-CoA + FAD + 3 H+ ⇌ trans-Dec-2-enoyl-CoA + FADH2 | cytosol | 1.3.3.6, 1.3.8.7, 1.3.8.8, 1.3.99.- | RTMO01260 or RTMO02304 or RTMO04474 or RTMO01925 or RTMO00865 | -
HACD2: R04748 | (S)-Hydroxyhexanoyl-CoA + NAD+ ⇌ 3-Oxohexanoyl-CoA + NADH + H+ | cytosol | 1.1.1.35, 1.1.1.211 | RTMO02306 | -
ACACT2: R01177 | CoA + 3-Oxohexanoyl-CoA → Butanoyl-CoA + Acetyl-CoA | cytosol | 2.3.1.9, 2.3.1.16 | RTMO02611 or RTMO00176 or RTMO02305 or RTMO01628 or RTMO03780 | -
ECOAH2: R04749 | (S)-Hydroxyhexanoyl-CoA ⇌ H2O + trans-Hex-2-enoyl-CoA | cytosol | 4.2.1.17, 4.2.1.74 | RTMO01440 or RTMO02614 or RTMO02306 or RTMO02615 | -
ACOAD2f: R04751 | Hexanoyl-CoA + FAD ⇌ trans-Hex-2-enoyl-CoA + FADH2 | cytosol | 1.3.99.-, 1.3.3.6, 1.3.8.1, 1.3.8.7, 1.3.8.8 | RTMO01260 or RTMO04474 or RTMO01925 or RTMO02304 or RTMO00865 | -
CHLACOR: R05721 | Chloride + Oxygen + H+ → Chlorous acid | cytosol | 1.13.11.49 | RTMO04840 | -
BGLUCH: R06077 | 2 H2O + cellulose → 2 D-Glucose | cytosol | 3.2.1.21 | RTMO01764 | -
SUCHY: R06087 | H2O + Sucrose → D-Fructose + D-Glucose | cytosol | 3.2.1.20, 3.2.1.48, 3.2.1.10, 3.2.1.20, 3.2.1.48 | RTMO04728 | -
UAAAGGLAAT: R06178 | Undecaprenyl-diphospho-N-acetylmuramoyl-(N-acetylglucosamine)-L- + H+ → [GlcNAc-(1->4)-Mur2Ac(oyl-L-Ala-gamma-D-Glu-L-Lys-D-Ala-D-Ala)]n+1-diphosphoundecaprenol + Undecaprenyldiphosphate | cytosol | 2.4.1.129 | RTMO02406 or RTMO04247 | -
CELLOHYDRO: R06200 | H2O + cellulose → Cellobiose | cytosol | 3.2.1.4, 3.2.1.91 | RTMO05004 or RTMO05028 | -
CELLBHY: R06092 | Cellobiose + H2O → 2 D-Glucose | cytosol | 3.2.1.21 | RTMO01764 | -
THRPD: R06530 | L-Threonine phosphate + H+ → D-1-Aminopropan-2-ol O-phosphate; + CO2 | cytosol | 4.1.1.81 | RTMO01032 | -
ADOCBITRANS: R07268 | Cobinamide + ATP + H+ → Adenosyl cobinamide + Triphosphate | cytosol | 2.5.1.17 | RTMO02147 | -
DB4PS: R07281 | D-Ribulose 5-phosphate → 3,4-Dihydroxy-2-butanone + Formate + H+ | cytosol | 4.1.99.12 | RTMO01075 | -
CBMKr: R07641 | Ammonium + CO2 + ATP → Carbamoyl phosphate + H+ + ADP | cytosol | 6.3.5.5, 6.3.4.16 | RTMO04125 or RTMO04126 or RTMO03813 or RTMO03815 | -
CHOLD: R08557 | Choline + NAD+ → Betaine + NADH + H+ | cytosol | 1.1.1.1, 1.1.1.- | RTMO03537 or RTMO01391 or RTMO00911 or RTMO02777 or RTMO00469 or RTMO02838 or RTMO02626 or RTMO01824 or RTMO01820 | -
BETALDOR: R08558 | Choline + NADP+ → Betaine + NADPH + H+ | cytosol | 1.1.1.1 | RTMO00911 or RTMO02777 or RTMO01391 or RTMO00469 or RTMO02626 or RTMO01824 or RTMO02838 or RTMO01820 or RTMO03537 | -
ACMUMPT: R08559 | N-Acetylmuramate + Orthophosphate → N-Acetylmuramic acid 6-phosphate + H2O | cytosol | 2.7.1.69, 2.7.1.192 | RTMO00973 or RTMO01418 or RTMO02654 or RTMO01653 or RTMO01633 or RTMO02850 or RTMO03199 or RTMO01763 or RTMO02849 or RTMO01651 or RTMO02649 or RTMO01416 or RTMO02653 or RTMO01652 or RTMO01785 or RTMO00511 or RTMO00506 or RTMO00292 or RTMO01761 or RTMO03198 or RTMO00881 or RTMO01492 or RTMO01417 or RTMO02809 or RTMO02812 or RTMO01493 or RTMO01762 or RTMO01415 or RTMO01045 or RTMO03200 | -
ACM6PH: R08555 | N-Acetylmuramic acid 6-phosphate + H2O ⇌ (R)-Lactate + N-Acetyl-D-glucosamine + 2 H+ | cytosol | 4.2.1.126 | RTMO03966 | -
METSELOR: R09372 | Methylselenic acid + 2 NADPH + 2 H+ → 2 H2O + Methaneselenol + 2 NADP+ | cytosol | 1.8.1.9 | RTMO04282 or RTMO02447 or RTMO05075 or RTMO03997 | -
NTD3: R01664 | H2O + dCMP → Deoxycytidine + H+ + Orthophosphate | cytosol | 3.1.3.5, 3.1.3.89 | RTMO03070 or RTMO02081 | -
ADADir: R01666 | ATP + Deoxycytidine → dCMP + ADP | cytosol | 2.7.1.74, 2.7.1.145 | RTMO02909 | -
DCYTD: R02485 | H2O + Deoxycytidine + H+ → Ammonium + Deoxyuridine | cytosol | 3.5.4.5 | RTMO04889 | -
DURIK1: R02099 | ATP + Deoxyuridine → dUMP + ADP | cytosol | 2.7.1.21, 2.7.1.145 | RTMO02346 | -
URIDK2m: R02098 | ATP + dUMP ⇌ dUDP + ADP | cytosol | 2.7.4.4, 2.7.4.9 | RTMO00981 or RTMO00980 or RTMO02920 | -
NDPK6: R02331 | ATP + dUDP ⇌ dUTP + ADP | cytosol | 2.7.4.6 | RTMO05248 or RTMO04294 | -
NTD1: R02102 | H2O + dUMP → Deoxyuridine + H+ + Orthophosphate | cytosol | 3.1.3.5, 3.1.3.89 | RTMO03070 or RTMO02081 | -
PFK_3: R01843 | Sedoheptulose + ATP → D-Sedoheptulose + ADP | cytosol | 2.7.1.11, 2.7.1.- | RTMO05024 | -
SBP: R01845 | H2O + D-Sedoheptulose → Sedoheptulose + H+ + Orthophosphate | cytosol | 3.1.3.11, 3.1.3.37 | RTMO03964 | -
DGNSK: R01967 | ATP + Deoxyguanosine → dGMP + ADP | cytosol | 2.7.1.113, 2.7.1.145 | RTMO02910 | -
NTD8: R01968 | H2O + dGMP → Deoxyguanosine + H+ + Orthophosphate | cytosol | 3.1.3.5, 3.1.3.89 | RTMO02081 or RTMO03070 | -
NTD6: R02088 | H2O + dAMP → Deoxyadenosine + H+ + Orthophosphate | cytosol | 3.1.3.5, 3.1.3.89 | RTMO03070 or RTMO02081 | -
DADNK: R02089 | ATP + Deoxyadenosine → dAMP + ADP | cytosol | 2.7.1.76, 2.7.1.145 | RTMO02909 | -